One subsystem of reduced_model_S30 (LewisLabUCSD/iCHO3K), a genome-scale metabolic model of an organism or community that the file does not name: 30 reactions and 30 genes.

1. UDP-GlcNAc:betaGal beta-1,3-N-acetylglucosaminyltransferase 3, Golgi apparatus
   udpgalactose + d-galactosyl-n-acylsphingosine → H+ + udp c9h11n2o12p2 + digalactosylceramide  (Golgi apparatus)
   Genes: A4galt

2. alpha-fucosidase, lysosomal
   h2o + pa6 → l-fucose + de-fuc form of pa6  (lysosome)
   Genes: Fuca1

3. glycosylasparaginase, lysosomal
   h2o + de-fuc form of pa6 → de-fuc form of pa6 (w/o peptide linkage) + protein-linked asparagine residue (n-glycosylation site)  (lysosome)
   Genes: Aga

4. endo-beta-N-acetylglucosaminidase, lysosomal
   h2o + de-fuc form of pa6 (w/o peptide linkage) → n-acetyl-d-glucosamine + de-fuc, reducing glcnac removed form of pa6 (w/o peptide linkage)  (lysosome)

5. sialidase, lysosomal
   2 h2o + de-fuc, reducing glcnac removed form of pa6 (w/o peptide linkage) → de-fuc, reducing glcnac removed, de-sia form of pa6 (w/o peptide linkage) + 2 n-acetylneuraminate  (lysosome)
   Genes: Galns and Glb1 and Neu1 and Ctsa

6. beta-galactosidase, lysosomal
   2 h2o + de-fuc, reducing glcnac removed, de-sia form of pa6 (w/o peptide linkage) → de-fuc, reducing glcnac removed, de-sia, de-gal form of pa6 (w/o peptide linkage) + 2 d-galactose  (lysosome)
   Genes: (Galns and Glb1 and Ctsa) or (Glb1 and Ctsa)

7. beta-N-acetylhexosaminidase, lysosomal
   2 h2o + de-fuc, reducing glcnac removed, de-sia, de-gal form of pa6 (w/o peptide linkage) → 2 n-acetyl-d-glucosamine + (alpha-d-mannosyl)2-beta-d-mannosyl-n-acetylglucosamine  (lysosome)
   Genes: LOC100756663 or LOC100756951 or LOC100766960 or Hexa or Hexd

8. alpha-mannosidase, lysosomal
   2 h2o + (alpha-d-mannosyl)2-beta-d-mannosyl-n-acetylglucosamine → 2 d-mannose + beta-1,4-mannose-n-acetylglucosamine  (lysosome)
   Genes: Man2b1 or Man2b2

9. beta-mannosidase, lysosomal
   h2o + beta-1,4-mannose-n-acetylglucosamine → n-acetyl-d-glucosamine + d-mannose  (lysosome)
   Genes: Manba or LOC103159932

10. Glycolipid 1,6-alpha-D-mannosyltransferase (CHO)
   gdp-d-mannose + alpha-d-mannosyl-beta-d-mannosyl-diacylchitobiosyldiphosphodolichol → H+ + gdp c10h12n5o11p2 + (alpha-d-mannosyl)2-beta-d-mannosyl-diacetylchitobiosyldiphosphodolichol  (cytosol)

11. Glycolipid 1,2-alpha-D-mannosyltransferase
   gdp-d-mannose + (alpha-d-mannosyl)2-beta-d-mannosyl-diacetylchitobiosyldiphosphodolichol → H+ + gdp c10h12n5o11p2 + (alpha-d-mannosyl)3-beta-d-mannosyl-diacetylchitodiphosphodolichol  (cytosol)
   Genes: Alg11 or LOC100765573

12. Glycolipid 1,2-alpha-D-mannosyltransferase
   gdp-d-mannose + (alpha-d-mannosyl)3-beta-d-mannosyl-diacetylchitodiphosphodolichol → H+ + gdp c10h12n5o11p2 + (alpha-d-mannosyl)4-beta-d-mannosyl-diacetylchitobiosyldiphosphodolichol  (cytosol)
   Genes: Alg11 or LOC100765573

13. GAUGE-R06128
   gdp-d-mannose + (glcnac)2 (man)4 (pp-dol)1 ⇌ gdp c10h12n5o11p2 + (alpha-d-mannosyl)4-beta-d-mannosyl-diacetylchitobiosyldiphosphodolichol  (cytosol)

14. glycosylasparaginase, lysosomal
   h2o + n-acetyl-beta-d-glucosaminyl-1,2-alpha-d-mannosyl-1,3-(n-acetyl-beta-d-glucosaminyl-1,2-alpha-d-mannosyl-1,6)-(n-acetyl-beta-d-glucosaminyl-1,4)-beta-d-mannosyl-1,4-n-acetyl-beta-d-glucosaminyl-r → n2m2nmasn (w/o peptide linkage) + protein-linked asparagine residue (n-glycosylation site)  (lysosome)
   Genes: Aga

15. endo-beta-N-acetylglucosaminidase, lysosomal
   h2o + n2m2nmasn (w/o peptide linkage) → n-acetyl-d-glucosamine + reducing glcnac removed form of n2m2nmasn (w/o peptide)  (lysosome)

16. beta-N-acetylhexosaminidase, lysosomal
   3 h2o + reducing glcnac removed form of n2m2nmasn (w/o peptide) → 3 n-acetyl-d-glucosamine + (alpha-d-mannosyl)2-beta-d-mannosyl-n-acetylglucosamine  (lysosome)
   Genes: LOC100756663 or LOC100756951 or LOC100766960 or Hexa or Hexd

17. GAUGE-R06238
   gdp-d-mannose + alpha-d-mannosyl-beta-d-mannosyl-diacylchitobiosyldiphosphodolichol ⇌ gdp c10h12n5o11p2 + (glcnac)2 (man)3 (pp-dol)1  (cytosol)
   Genes: Alg2

18. GDP-Man:Man3GlcNAc2-PP-dolichol alpha-1,2-mannosyltransferase (EC 2.4.1.131)
   2 gdp-d-mannose + (glcnac)2 (man)3 (pp-dol)1 ⇌ 2 H+ + 2 gdp c10h12n5o11p2 + (glcnac)2 (man)4 (pp-dol)1  (cytosol)
   Genes: LOC100765573 or Alg11

19. Mannosyl (Alpha-1,6-)-Glycoprotein Beta-1,6-N-Acetyl-Glucosaminyltransferase
   udp-n-acetyl-d-glucosamine + nmser → udp c9h11n2o12p2 + n2mser  (Golgi apparatus)
   Genes: Mgat5b

20. CMP-N-acetylneuraminate:beta-D-galactosyl-(1->4)-N-acetyl-beta-D-glucosamine alpha-(2->6)-N-acetylneuraminyltransferase
   cmp-n-acetylneuraminate + galactosyl, n-acetylglucosaminyl, fucosyl-polypeptide → cmp c9h12n3o8p + n-acetylneuraminate, galactosyl, n-acetylglucosaminyl, fucosyl-polypeptide  (Golgi apparatus)
   Genes: St6gal1 or St6gal2

21. Dolichyl beta-D-glucosyl phosphate flippase (CHO)
   dolichyl beta-d-glucosyl phosphate [cytosol] → dolichyl beta-d-glucosyl phosphate [endoplasmic reticulum]

22. Dolichyl-beta-D-glucosyl-phosphate dolichylphosphohydrolase (CHO)
   h2o + dolichyl beta-d-glucosyl phosphate → H+ + d-glucose + dolichyl phosphate(2-)  (endoplasmic reticulum)

23. dolichol phosphate flippase (CHO)
   dolichyl phosphate(2-) [endoplasmic reticulum] → dolichyl phosphate(2-) [cytosol]

24. Dolichyl-phosphate D-mannosyltransferase (CHO)
   gdp-d-mannose + dolichyl phosphate(2-) → gdp c10h12n5o11p2 + dolichyl phosphate d-mannose  (cytosol)
   Genes: Dpm3 and Dpm2 and Dpm1

25. dolichol-phosphate mannose flippase (CHO)
   dolichyl phosphate d-mannose [cytosol] → dolichyl phosphate d-mannose [endoplasmic reticulum]

26. UDPglucose:dolichyl-phosphate beta-D-glucosyltransferase (CHO), EC 2.4.1.117
   dolichyl phosphate(2-) + udpglucose → udp c9h11n2o12p2 + dolichyl beta-d-glucosyl phosphate  (cytosol)
   Genes: Alg5

27. decaprenyl-diphosphate synthase, EC 2.5.1.91
   7 isopentenyl diphosphate + farnesyl diphosphate → 7 diphosphate + all trans decaprenyl diphosphate  (cytosol)
   Genes: Pdss1 and Pdss2

28. farnesyltranstransferase (trans,trans,cis-geranylgeranyl diphosphate-generating), EC 2.5.1.-
   isopentenyl diphosphate + farnesyl diphosphate → diphosphate + trans,trans,cis-geranylgeranyl diphosphate  (cytosol)
   Genes: Ggps1

29. (2E, 6E)-Farnesyl Diphosphate Synthase
   diphosphate + trans,trans,cis-geranylgeranyl diphosphate ⇌ dimethylallyl diphosphate + farnesyl diphosphate  (cytosol)
   Genes: Ggps1 or Fdps

30. GAUGE-R01658
   dimethylallyl diphosphate [cytosol] + isopentenyl diphosphate [cytosol] ⇌ diphosphate [mitochondrion] + geranyl diphosphate [cytosol]
   Genes: Fdps or Ggps1

Subsystem: N-GLYCAN METABOLISM